568813.3 (emmamglass/PATHGENN): Benzoate degradation
Organism: Streptococcus suis SC84
4 reactions and 3 genes.
The model file names no subsystems; reactions are grouped by the subsystem or pathway that their identifiers have in BiGG, VMH, KEGG or MetaCyc, so a group may be only a fragment of its pathway.
Gene identifiers with a prefix, such as ssb:SSUBM407_1049, appear to be sequence matches in KEGG and can belong to other species.

reaction | equation | compartment | EC | gene rule | PMID
4-oxalocrotonate tautomerase | 2-Hydroxymuconate <=> 4-Oxalocrotonate | cytosol | 5.3.2.-, 5.3.2.6 | ssb:SSUBM407_1049 | -
4-Carboxymuconolactone carboxy-lyase | 4-Carboxymuconolactone + H+ => 3-oxoadipate-enol-lactone + CO2 | cytosol | 4.1.1.44 | rsc:RCFBP_11121 | -
4-Carboxymethylbut-3-en-4-olide enol-lactonohydrolase | 3-oxoadipate-enol-lactone + H2O <=> 3-Oxoadipate + H+ | cytosol | 3.1.1.24 | mhi:Mhar_0725 | -
Catechol:oxygen 2,3-oxidoreductase(decyclizing) | Catechol + O2 => 2-Hydroxymuconic semialdehyde + H+ | cytosol | 1.13.11.2 | - | -

Genes: ssb:SSUBM407_1049, rsc:RCFBP_11121, mhi:Mhar_0725